Mada106 (Talon-Jost/SynCom): norspermidine biosynthesis
Organism: an organism or community that the file does not name
4 reactions and 4 genes.

1. ATP:L-aspartate 4-phosphotransferase (rxn00337_c0), EC 2.7.2.4
   ATP + L-Aspartate ⇌ ADP + 4-Phospho-L-aspartate  (cytosol)
   Genes: gnl_DSMZ_unitig_0_quiver_consensus_2725569_2724358

2. L-Aspartate-4-semialdehyde:NADP+ oxidoreductase (phosphorylating) (rxn01643_c0), EC 1.2.1.11
   Phosphate + NADP + L-Aspartate4-semialdehyde ⇌ H+ + NADPH + 4-Phospho-L-aspartate  (cytosol)
   Genes: gnl_DSMZ_unitig_0_quiver_consensus_1946527_1945466

3. L-2,4-diaminobutyrate:2-oxoglutarate 4-aminotransferase (rxn04786_c0), EC 2.6.1.76
   L-Glutamate + L-Aspartate4-semialdehyde ⇌ 2-Oxoglutarate + L-2,4-Diaminobutyrate  (cytosol)
   Genes: gnl_DSMZ_unitig_0_quiver_consensus_1531356_1530109

4. L-2,4-diaminobutanoate carboxy-lyase (rxn07465_c0), EC 4.1.1.86
   H+ + L-2,4-Diaminobutyrate → CO2 + 1,3-Propanediamine  (cytosol)
   Genes: gnl_DSMZ_unitig_0_quiver_consensus_116267_114906